Pantothenate and coa biosynthesis in Saccharomyces cerevisiae S288C
Subsystem of Model Exported from COBRA Toolbox (hongzhonglu/yeast_GEM_multi_omics_analysis), a genome-scale metabolic model of Saccharomyces cerevisiae S288C. It holds 10 reactions and 10 genes.

1. 2-dehydropantoate 2-reductase
   2-dehydropantoate + H+ + NADPH -> (R)-pantoate + NADP(+)  (cytoplasm)
   Genes: PAN5

2. pantothenate synthase
   (R)-pantoate + ATP + beta-alanine -> (R)-pantothenate + AMP + diphosphate + H+  (cytoplasm)
   Genes: PAN6

3. pantothenate kinase
   (R)-pantothenate + ATP -> (R)-4'-phosphopantothenic acid + ADP + H+  (cytoplasm)
   Genes: CAB1

4. phosphopantothenate-cysteine ligase
   (R)-4'-phosphopantothenic acid + CTP + L-cysteine -> CMP + diphosphate + H+ + N-[(R)-4-phosphonopantothenoyl]-L-cysteine  (cytoplasm)
   Genes: CAB2

5. phosphopantothenoylcysteine decarboxylase
   H+ + N-[(R)-4-phosphonopantothenoyl]-L-cysteine -> CO2 + pantetheine 4'-phosphate  (cytoplasm)
   Genes: CAB3 and SIS2 and VHS3

6. pantetheine-phosphate adenylyltransferase
   ATP + H+ + pantetheine 4'-phosphate -> 3'-dephospho-CoA + diphosphate  (cytoplasm)
   Genes: CAB4

7. dephospho-CoA kinase
   3'-dephospho-CoA + ATP -> ADP + CoA + H+  (cytoplasm)
   Genes: CAB5

8. 3-methyl-2-oxobutanoate hydroxymethyltransferase
   3-methyl-2-oxobutanoate + 5,10-methylenetetrahydrofolate + H2O -> 2-dehydropantoate + THF  (cytoplasm)
   Genes: ECM31

9. panthetheine-phosphate adenylyltransferase
   ATP + H+ + pantetheine 4'-phosphate -> 3'-dephospho-CoA + diphosphate  (cytoplasm)

10. dephospho-CoA kinase
   3'-dephospho-CoA + ATP -> ADP + CoA + H+  (cytoplasm)
   Genes: CAB5